One subsystem of Path2Models BMID000000141429, a genome-scale metabolic model of Lactobacillus reuteri (strain DSM 20016): 10 reactions and 27 genes.
The model assigns no subsystems; reactions are grouped by the KEGG pathway of their KEGG reaction, so a group may be only a fragment of its pathway. Arrows are two-way because the pipeline did not curate directions.

1. Acetyl-CoA:acetyl-CoA C-acetyltransferase, EC 2.3.1.16, 2.3.1.9
   CoA + acetoacetyl-CoA(4-) <=> 2 acetyl-CoA(4-)  (intracellular)
   Genes: Lreu_0052

2. Acetyl-CoA:carbon-dioxide ligase (ADP-forming), EC 6.4.1.2
   H(+) + malonyl-CoA(5-) + ADP + phosphate <=> acetyl-CoA(4-) + ATP + bicarbonate  (intracellular)
   Genes: Lreu_0982 or Lreu_0983 or Lreu_0984 or Lreu_0986

3. ATP:propanoate phosphotransferase, EC 2.7.2.1, 2.7.2.15
   ATP + propionate <=> propanoyl phosphate + ADP  (intracellular)
   Genes: Lreu_0560 or Lreu_1733

4. propanoyl-CoA:phosphate propanoyltransferase, EC 2.3.1.8, 2.3.1.n10
   CoA + propanoyl phosphate <=> propionyl-CoA(4-) + phosphate  (intracellular)
   Genes: Lreu_0398 or Lreu_1740

5. propanal:NAD+ oxidoreductase (CoA-acylating), EC 1.2.1.10, 1.2.1.27
   H(+) + NADH(2-) + propionyl-CoA(4-) <=> CoA + NAD(+) + propanal  (intracellular)
   Genes: Lreu_1735

6. Propane-1,3-diol:NAD+ 1-oxidoreductase, EC 1.1.1.1, 1.1.1.202
   H(+) + NADH(2-) + propanal <=> propan-1-ol + NAD(+)  (intracellular)
   Genes: Lreu_0030 or Lreu_1734 or MetaCyc_GC7Y_335_MONOMER or MetaCyc_GC7Y_1574_MONOMER or MetaCyc_GC7Y_1661_MONOMER or MetaCyc_GC7Y_1672_MONOMER or MetaCyc_GC7Y_1753_MONOMER or MetaCyc_GC7Y_1943_MONOMER

7. 2-Hydroxybutyrate:NAD+ oxidoreductase, EC 1.1.1.27
   H(+) + NADH(2-) + 2-oxobutanoate <=> 2-hydroxybutyrate + NAD(+)  (intracellular)
   Genes: Lreu_0194 or Lreu_0716 or Lreu_0907 or Lreu_1272

8. propane-1,2-diol hydro-lyase, EC 4.2.1.28
   H2O + propanal <=> propane-1,2-diol  (intracellular)
   Genes: Lreu_1745 or Lreu_1746 or Lreu_1747

9. beta-alanine:2-oxoglutarate aminotransferase, EC 2.6.1.19, 2.6.1.55
   3-oxopropanoate + L-glutamate <=> beta-alanine zwitterion + 2-oxoglutarate  (intracellular)
   Genes: Lreu_0199 or MetaCyc_GC7Y_203_MONOMER

10. L-Alanine:3-oxopropanoate aminotransferase, EC 2.6.1.18
   3-oxopropanoate + L-alanine zwitterion <=> beta-alanine zwitterion + pyruvate  (intracellular)
   Genes: Lreu_0199

Subsystem: Propanoate metabolism